AGORA 1.03 Granulicatella elegans ATCC 700633: NAD metabolism
Organism: Granulicatella elegans ATCC 700633
14 reactions and 10 genes.

1. NAD Kinase (NADK), EC 2.7.1.23
   ATP + NAD+ → ADP + H+ + NADP+  (cytosol)
   Genes: g.2649.peg.1283

2. NAD kinase (dTTP) (NADK2), EC 2.7.1.23
   dTTP + NAD+ → dTDP + H+ + NADP+  (cytosol)
   Genes: g.2649.peg.1283

3. NAD Nucleosidase (NADN), EC 3.2.2.5, 3.2.2.6, 3.5.1.-
   H2O + NAD+ → ADPribose + H+ + Nicotinamide  (cytosol)

4. nicotinamidase (NNAM), EC 3.5.1.19
   H2O + Nicotinamide → Nicotinate + Ammonium  (cytosol)
   Genes: g.2649.peg.0

5. NAPRTase (NAPRT), EC 2.4.2.11
   H+ + Nicotinate + 5-Phospho-alpha-D-ribose 1-diphosphate → Nicotinate D-ribonucleotide + Diphosphate  (cytosol)
   Genes: g.2649.peg.380

6. Nicotinate-Nucleotide Adenylyltransferase (NNATr), EC 2.7.7.1, 2.7.7.18
   ATP + H+ + Nicotinate D-ribonucleotide → Deamino-NAD+ + Diphosphate  (cytosol)
   Genes: 626369.3.peg.76

7. NAD synthase (nh3) (NADS1), EC 6.3.1.5, 6.3.5.1
   ATP + Deamino-NAD+ + Ammonium → AMP + H+ + NAD+ + Diphosphate  (cytosol)
   Genes: 626369.3.peg.1646

8. NAD Synthase (Glutamine-Hydrolysing) (NADS2), EC 6.3.5.1
   ATP + Deamino-NAD+ + L-glutamine + H2O → AMP + L-glutamate(1-) + H+ + NAD+ + Diphosphate  (cytosol)

9. Nicotinate-nucleotide dimethylbenzimidazole phosphoribosyltransferase (NNDMBRT), EC 2.4.2.21
   5,6-Dimethylbenzimidazole + Nicotinate D-ribonucleotide → N1-(5-Phospho-alpha-D-ribosyl)-5,6-dimethylbenzimidazole + H+ + Nicotinate  (cytosol)
   Genes: unknown gene

10. nucleotide phosphatase (NP1_r), EC 2.4.2.1
   H+ + Nicotinate + alpha-D-Ribose 1-phosphate ⇌ Nicotinate D-ribonucleoside + phosphate  (cytosol)
   Genes: g.2649.peg.1592 or g.2649.peg.1491

11. Purine-Nucleoside Phosphorylase (PNP), EC 2.4.2, 2.4.2.1
   phosphate + N-Ribosylnicotinamide ⇌ H+ + Nicotinamide + alpha-D-Ribose 1-phosphate  (cytosol)
   Genes: g.2649.peg.1592 or g.2649.peg.1491

12. nicotinamide-nucleotide adenylyltransferase (NMNAT), EC 2.7.7.1, 2.7.7.18
   ATP + H+ + NMN → NAD+ + Diphosphate  (cytosol)
   Genes: g.2649.peg.1094

13. NMN phosphatase (NMNPH)
   ADP + H+ + NMN → ATP + N-Ribosylnicotinamide  (cytosol)
   Genes: g.2649.peg.1080

14. Nicotinate-Nucleotide Diphosphorylase (Carboxylating) (NNDPR), EC 2.4.2.19
   2 H+ + 5-Phospho-alpha-D-ribose 1-diphosphate + quinolinate(2-) → CO2 + Nicotinate D-ribonucleotide + Diphosphate  (cytosol)
   Genes: g.2649.peg.1458